Lactobacillus crispatus strain C25 (Tjmoutinho/Lactobacillus): Histidine metabolism
Organism: Lactobacillus crispatus
4 reactions and 5 genes.
The model file names no subsystems; reactions are grouped by the subsystem or pathway that their identifiers have in BiGG, VMH, KEGG or MetaCyc, so a group may be only a fragment of its pathway.

reaction | equation | compartment | EC | gene rule | PMID
beta-Alanyl-N(pai)-methyl-L-histidine hydrolase | H2O + Anserine <=> beta-Alanine + 1-Methylhistidine | cytosol | 3.4.13.20, 3.4.13.5 | 47770__SBML_DOT,SBML_DOT__peg_._890 | -
N-Formyl-L-aspartate amidohydrolase | H2O + N-Formyl-L-aspartate <=> L-Aspartate + Formate | cytosol | 3.5.1.15, 3.5.1.8 | 47770__SBML_DOT,SBML_DOT__peg_._1390 | -
L-histidine carboxy-lyase (histamine-forming) | H+ + L-Histidine <=> CO2 + Histamine | cytosol | 4.1.1.22, 4.1.1.28 | 47770__SBML_DOT,SBML_DOT__peg_._1148 or 47770__SBML_DOT,SBML_DOT__peg_._2440 | -
5-Formiminotetrahydrofolate:L-glutamate N-formiminotransferase | L-Glutamate + 5-Formiminotetrahydrofolate <=> Tetrahydrofolate + N-Formimino-L-glutamate | cytosol | 2.1.2.5 | 47770__SBML_DOT,SBML_DOT__peg_._358 | -

Genes: 47770__SBML_DOT,SBML_DOT__peg_._890, 47770__SBML_DOT,SBML_DOT__peg_._1390, 47770__SBML_DOT,SBML_DOT__peg_._1148, 47770__SBML_DOT,SBML_DOT__peg_._2440, 47770__SBML_DOT,SBML_DOT__peg_._358